Valine, leucine and isoleucine degradation in an organism or community that the file does not name
Subsystem of 1391_or_mb1_mdr_rdr_dp_mb2_lib_bz_fix (JorgeAEP/JorgeEspejel_MasterThesis), a genome-scale metabolic model of an organism or community that the file does not name. It holds 8 reactions and 11 genes.
The model file names no subsystems; reactions are grouped by the subsystem or pathway that their identifiers have in BiGG, VMH, KEGG or MetaCyc, so a group may be only a fragment of its pathway.

reaction | equation | compartment | EC | gene rule | PMID
ECOAH9ir: 2 Methylprop 2 enoyl CoA  2 Methylbut 2 enoyl CoA | Trans-2-Methylbut-2-enoyl-CoA + H2O => (S)-3-Hydroxy-2-methylbutyryl-CoA | cytosol | 4.2.1.17 | OHNHND_00964 | -
HACD9: 3 hydroxyacyl CoA dehydrogenase  2 Methylacetoacetyl CoA | (S)-3-Hydroxy-2-methylbutyryl-CoA + Nicotinamide adenine dinucleotide <=> 2-Methyl-3-acetoacetyl-CoA + H+ + Nicotinamide adenine dinucleotide - reduced | cytosol | 1.1.1.178, 1.1.1.35 | OHNHND_03350 or OHNHND_04538 | -
MACCOAT: 2-Methylacetyl-CoA thiolase | 2-Methyl-3-acetoacetyl-CoA + Coenzyme A => Acetyl-CoA + Propanoyl-CoA | cytosol | 2.3.1.16, 2.3.1.9 | OHNHND_02966 or OHNHND_04540 | -
MCCC: Methylcrotonoyl-CoA carboxylase | 3-Methylbut-2-enoyl-CoA + ATP + Bicarbonate => 3-Methylglutaconyl-CoA + ADP + H+ + Phosphate | cytosol | 6.4.1.4 | OHNHND_02613 | -
MGCH: Methylglutaconyl-CoA hydratase | 3-Methylglutaconyl-CoA + H2O <=> Hydroxymethylglutaryl CoA | cytosol | 4.2.1.18 | OHNHND_00674 | -
OIVD1r: 2-oxoisovalerate dehydrogenase (acylating; 4-methyl-2-oxopentaoate) | 4-Methyl-2-oxopentanoate + Coenzyme A + Nicotinamide adenine dinucleotide <=> CO2 + Isovaleryl-CoA + Nicotinamide adenine dinucleotide - reduced | cytosol | 1.2.1.25 | OHNHND_04375 or (OHNHND_03402 and OHNHND_04800) or (OHNHND_03402 and OHNHND_04467 and OHNHND_04800) | -
OIVD2: 2-oxoisovalerate dehydrogenase (acylating; 3-methyl-2-oxobutanoate) | 3-Methyl-2-oxobutanoate + Coenzyme A + Nicotinamide adenine dinucleotide => CO2 + Isobutyryl-CoA + Nicotinamide adenine dinucleotide - reduced | cytosol | 1.2.1.25 | OHNHND_04375 or (OHNHND_03402 and OHNHND_04800) or (OHNHND_03402 and OHNHND_04467 and OHNHND_04800) | -
OIVD3: 2-oxoisovalerate dehydrogenase (acylating; 3-methyl-2-oxopentanoate) | (S)-3-Methyl-2-oxopentanoate + Coenzyme A + Nicotinamide adenine dinucleotide => 2-Methylbutanoyl-CoA + CO2 + Nicotinamide adenine dinucleotide - reduced | cytosol | 1.2.1.25 | OHNHND_04375 or (OHNHND_03402 and OHNHND_04800) or (OHNHND_03402 and OHNHND_04467 and OHNHND_04800) | -

Genes: OHNHND_00964, OHNHND_03350, OHNHND_04538, OHNHND_02966, OHNHND_04540, OHNHND_02613, OHNHND_00674, OHNHND_04375, OHNHND_03402, OHNHND_04800, OHNHND_04467